One subsystem of AA2 (Toepfer-Lab/C7-maize-syncom), a genome-scale metabolic model of an organism or community that the file does not name: 6 reactions and 1 gene.
The model file names no subsystems; reactions are grouped by the subsystem or pathway that their identifiers have in BiGG, VMH, KEGG or MetaCyc, so a group may be only a fragment of its pathway.

1. Fatty acid  CoA ligase  hexadecanoate, EC 6.2.1.3
   ATP + CoA + Hexadecanoate (n-C16:0) => AMP + Palmitoyl-CoA (n-C16:0CoA) + Diphosphate  (cytosol)
   Genes: WP_079212872.1
   Rhea 30751, 30752; KEGG R01280; MetaNetX MNXR99153

2. Fatty acid  CoA ligase  hexadecenoate
   ATP + CoA + Hexadecenoate (n-C16:1) => AMP + Hexadecenoyl-CoA (n-C16:1CoA) + Diphosphate  (cytosol)
   Genes: WP_079212872.1
   MetaNetX MNXR99156

3. Fatty acid  CoA ligase  octadecenoate
   ATP + CoA + Octadecenoate (n-C18:1) => AMP + Octadecenoyl-CoA (n-C18:1CoA) + Diphosphate  (cytosol)
   Genes: WP_079212872.1
   MetaNetX MNXR99168

4. Fatty-acid--CoA ligase
   ATP + CoA + Vaccenic acid => AMP + Diphosphate + Vaccenyl coenzyme A  (cytosol)
   MetaNetX MNXR99170

5. Linoleic acid:CoA ligase (AMP-forming), EC 6.2.1.3
   ATP + CoA + Linoleic acid (all cis C18:2) n-6 => AMP + Linoleic coenzyme A + Diphosphate  (cytosol)
   Rhea 33651, 33652; MetaNetX MNXR99175

6. Fatty-acid--CoA ligase (octanoate), EC 6.2.1.3
   ATP + CoA + Octanoate (n-C8:0) => AMP + Octanoyl-CoA (n-C8:0CoA) + Diphosphate  (cytosol)
   Rhea 33631, 33632; MetaNetX MNXR99205

Subsystem: Fatty acid activation